A KEGG organism pathway
Organism: Bacillus thuringiensis Bt407 (Prokaryotes > Bacteria > Bacilli > Bacillus)
Projected from a reference pathway through KEGG orthologs, so not all of it need apply to this organism.

## Reactions
* L-Tyrosine <=> 3-(4-Hydroxyphenyl)pyruvate. L-Tyrosine + 2-Oxoglutarate <=> 3-(4-Hydroxyphenyl)pyruvate + L-Glutamate (R00734, EC 2.6.1.1, 2.6.1.9). Catalysed by aspartate aminotransferase: aspC (BTB_c15860); histidinol-phosphate aminotransferase: hisC1 (BTB_c15590), hisC2 (BTB_c30700).
* Prephenate => 3-(4-Hydroxyphenyl)pyruvate. Prephenate + NAD+ <=> 3-(4-Hydroxyphenyl)pyruvate + CO2 + NADH + H+ (R01728, EC 1.3.1.12). Catalysed by prephenate dehydrogenase: tyrA (BTB_c30690).

The pathway described above: Novobiocin biosynthesis - Bacillus thuringiensis Bt407
KEGG pathway btg00401
Class: Metabolism > Biosynthesis of other secondary metabolites
